One subsystem of Path2Models BMID000000142807, a genome-scale metabolic model of Lactobacillus brevis KB290: 4 reactions and 5 genes.
The model assigns no subsystems; reactions are grouped by the KEGG pathway of their KEGG reaction, so a group may be only a fragment of its pathway. Arrows are two-way because the pipeline did not curate directions.

1. Succinate-semialdehyde:NADP+ oxidoreductase, EC 1.2.1.16, 1.2.1.79
   2 H(+) + succinate(2-) + NADPH <=> 4-oxobutanoate + H2O + NADP(+)  (intracellular)
   Genes: LVISKB_0329

2. Succinate-semialdehyde:NAD+ oxidoreductase, EC 1.2.1.16, 1.2.1.24
   2 H(+) + NADH(2-) + succinate(2-) <=> 4-oxobutanoate + H2O + NAD(+)  (intracellular)
   Genes: LVISKB_0329

3. 3,4-dihydroxyphenylethyleneglycol:NAD+ oxidoreductase, EC 1.1.1.1
   3,4-dihydroxyphenylethyleneglycol + NAD(+) <=> H(+) + NADH(2-) + 3,4-dihydroxymandelaldehyde  (intracellular)
   Genes: LVISKB_0118 or LVISKB_0260 or LVISKB_0951

4. 4-Hydroxyphenylethanol:NAD+ oxidoreductase, EC 1.1.1.1, 1.1.1.90
   H(+) + NADH(2-) + (4-hydroxyphenyl)acetaldehyde <=> 2-(4-hydroxyphenyl)ethanol + NAD(+)  (intracellular)
   Genes: LVISKB_1060

Subsystem: Tyrosine metabolism